A KEGG organism pathway
Organism: Leclercia sp. LSNIH1 (Prokaryotes > Bacteria > Enterobacteria > Leclercia)
Genes are placed on KEGG's reference pathway by orthology. The organism may not use every step.

[Reaction sequence 1]
1. D-Fructose 6-phosphate <=> D-Mannose 6-phosphate. D-Mannose 6-phosphate <=> D-Fructose 6-phosphate (R00772, EC 5.3.1.8). Catalysed by mannose-6-phosphate isomerase: C2U54_15275.
2. D-Mannose 6-phosphate <=> D-Mannose 1-phosphate (R01818, EC 5.4.2.8). Catalysed by phosphomannomutase: C2U54_19845.
3. D-Mannose 1-phosphate => GDP-mannose. GTP + D-Mannose 1-phosphate <=> Diphosphate + GDP-mannose (R00885, EC 2.7.7.13). Catalysed by mannose-1-phosphate guanylyltransferase: C2U54_19850.

[Reaction sequence 2]
1. GDP-mannose => GDP-4-dehydro-6-deoxy-D-mannose. GDP-mannose <=> GDP-4-dehydro-6-deoxy-D-mannose + H2O (R00888, EC 4.2.1.47). Catalysed by GDPmannose 4,6-dehydratase: gmd (C2U54_19870).
2. GDP-4-dehydro-6-deoxy-D-mannose => GDP-L-fucose. GDP-L-fucose + NADP+ <=> GDP-4-dehydro-6-deoxy-D-mannose + NADPH + H+ (R05692, EC 1.1.1.271). Catalysed by GDP-L-fucose synthase: C2U54_19865.

[Further reactions]
* D-Fructose => D-Fructose 6-phosphate. ATP + D-Fructose <=> ADP + D-Fructose 6-phosphate (R00760, EC 2.7.1.4). Catalysed by fructokinase: C2U54_09750, C2U54_24735.
* D-Fructose 6-phosphate => D-Fructose 1,6-bisphosphate. ATP + D-Fructose 6-phosphate <=> ADP + D-Fructose 1,6-bisphosphate (R00756, EC 2.7.1.11). Catalysed by 6-phosphofructokinase 1: pfkA (C2U54_04225); 6-phosphofructokinase 2: C2U54_14685.
* D-Fructose 1,6-bisphosphate => D-Fructose 6-phosphate. D-Fructose 1,6-bisphosphate + H2O <=> D-Fructose 6-phosphate + Orthophosphate (R00762, EC 3.1.3.11). Catalysed by fructose-1,6-bisphosphatase II: glpX (C2U54_04185); fructose-1,6-bisphosphatase I: C2U54_07135.
* D-Fructose 1,6-bisphosphate <=> D-Glyceraldehyde 3-phosphate. D-Fructose 1,6-bisphosphate <=> Glycerone phosphate + D-Glyceraldehyde 3-phosphate (R01068, EC 4.1.2.13). Catalysed by fructose-bisphosphate aldolase, class II: C2U54_00335, C2U54_06420; fructose-bisphosphate aldolase, class I: C2U54_20065.
* D-Glyceraldehyde 3-phosphate <=> Glycerone phosphate (R01015, EC 5.3.1.1). Catalysed by triosephosphate isomerase (TIM): C2U54_04205.
* D-Fructose 1-phosphate <=> Glycerone phosphate + D-Glyceraldehyde (R02568, EC 4.1.2.13). Catalysed by fructose-bisphosphate aldolase, class II: C2U54_00335, C2U54_06420; fructose-bisphosphate aldolase, class I: C2U54_20065.
* D-Fructose 1-phosphate => D-Fructose 1,6-bisphosphate. ATP + D-Fructose 1-phosphate <=> ADP + D-Fructose 1,6-bisphosphate (R13203, EC 2.7.1.56). Catalysed by 1-phosphofructokinase: C2U54_20395.
* D-Fructose => D-Fructose 1-phosphate. Protein N(pi)-phospho-L-histidine + D-Fructose <=> Protein histidine + D-Fructose 1-phosphate (R03232, EC 2.7.1.202). Catalysed by fructose PTS system EIIA component: C2U54_09470; fructose PTS system EIIB component: C2U54_09465; fructose PTS system EIIBC or EIIC component: C2U54_09460, C2U54_20390.
* D-Mannose => D-Mannose 6-phosphate. Protein N(pi)-phospho-L-histidine + D-Mannose <=> Protein histidine + D-Mannose 6-phosphate (R02630, EC 2.7.1.191). Catalysed by mannose PTS system EIIA component: C2U54_04360, C2U54_08470; mannose PTS system EIIAB component: C2U54_18730; mannose PTS system EIIC component: C2U54_08460, C2U54_18735; mannose PTS system EIID component: C2U54_18740.
* 2-(alpha-D-Mannosyl)-3-phosphoglycerate => 2-O-(alpha-D-Mannosyl)-D-glycerate. 2-(alpha-D-Mannosyl)-3-phosphoglycerate + H2O <=> 2-O-(alpha-D-Mannosyl)-D-glycerate + Orthophosphate (R05790, EC 3.1.3.70). Catalysed by mannosyl-3-phosphoglycerate phosphatase: C2U54_19510.
* L-Rhamnose <=> L-Rhamnulose (R02437, EC 5.3.1.14). Catalysed by L-rhamnose isomerase: rhaA (C2U54_04280).
* L-Rhamnulose => L-Rhamnulose 1-phosphate. ATP + L-Rhamnulose <=> ADP + L-Rhamnulose 1-phosphate (R03014, EC 2.7.1.5). Catalysed by rhamnulokinase: C2U54_04275.
* L-Rhamnulose 1-phosphate => (S)-Lactaldehyde + Glycerone phosphate. L-Rhamnulose 1-phosphate <=> Glycerone phosphate + (S)-Lactaldehyde (R02263, EC 4.1.2.19). Catalysed by rhamnulose-1-phosphate aldolase: C2U54_04285.
* alpha-D-Glucose <=> D-Fructose (R00878, EC 5.3.1.5). Catalysed by xylose isomerase: xylA (C2U54_05705).
* D-Sorbitol => Sorbitol 6-phosphate. Protein N(pi)-phospho-L-histidine + D-Sorbitol <=> Protein histidine + Sorbitol 6-phosphate (R05820, EC 2.7.1.198). Catalysed by glucitol/sorbitol PTS system EIIA component: C2U54_23100; glucitol/sorbitol PTS system EIIB component: srlE (C2U54_23095); glucitol/sorbitol PTS system EIIC component: srlA (C2U54_23090).
* Sorbitol 6-phosphate <=> D-Fructose 6-phosphate. Sorbitol 6-phosphate + NAD+ <=> D-Fructose 6-phosphate + NADH + H+ (R07133, EC 1.1.1.140). Catalysed by sorbitol-6-phosphate 2-dehydrogenase: C2U54_23105.
* D-Allulose 6-phosphate <=> D-Fructose 6-phosphate (R09031, EC 5.1.3.-). Catalysed by D-allulose-6-phosphate 3-epimerase: C2U54_09475.
* D-Mannitol 1-phosphate <=> D-Fructose 6-phosphate. D-Mannitol 1-phosphate + NAD+ <=> D-Fructose 6-phosphate + NADH + H+ (R00758, EC 1.1.1.17). Catalysed by mannitol-1-phosphate 5-dehydrogenase: C2U54_05585.
* D-Mannitol 1-phosphate <=> Mannitol. D-Mannitol 1-phosphate + H2O <=> Mannitol + Orthophosphate (R02167, EC 3.1.3.22). Catalysed by mannitol-1-/sugar-/sorbitol-6-phosphatase: C2U54_20825; mannitol-1-/sugar-/sorbitol-6-/2-deoxyglucose-6-phosphatase: C2U54_14665.
* Mannitol => D-Mannitol 1-phosphate. Protein N(pi)-phospho-L-histidine + Mannitol <=> Protein histidine + D-Mannitol 1-phosphate (R02704, EC 2.7.1.197). Catalysed by mannitol PTS system EIICBA or EIICB component: C2U54_05590.

This pathway is Fructose and mannose metabolism - Leclercia sp. LSNIH1.
KEGG pathway lei00051
Class: Metabolism > Carbohydrate metabolism

[Modules complete in this genome]
* GDP-L-Fuc biosynthesis, GDP-Man => GDP-L-Fuc (M01016)
* GDP-Man biosynthesis, Fru-6P => GDP-Man (M01000)
